Valine, leucine and isoleucine biosynthesis in Clostridium sp. L2-50
Subsystem of 411489.0 (lanl/friendlyNets), a genome-scale metabolic model of Clostridium sp. L2-50. It holds 10 reactions and 11 genes.
The model file names no subsystems; reactions are grouped by the subsystem or pathway that their identifiers have in BiGG, VMH, KEGG or MetaCyc, so a group may be only a fragment of its pathway.

1. acetyl-CoA:3-methyl-2-oxobutanoate C-acetyltransferase (thioester-hydrolysing, carboxymethyl-forming), EC 2.3.3.13, 4.1.3.12
   H2O + Acetyl-CoA + 3-Methyl-2-oxobutanoate => 2-Isopropylmalate + CoA + H+  (cytosol)
   Genes: EDO58948.1 or EDO56602.1

2. 2-Isopropylmalate hydro-lyase, EC 4.2.1.33
   2-Isopropylmalate <=> H2O + 2-Isopropylmaleate  (cytosol)
   Genes: EDO56556.1 or (EDO56556.1 and EDO56557.1) or EDO56557.1

3. 3-Isopropylmalate hydro-lyase, EC 4.2.1.33
   3-Isopropylmalate <=> 2-Isopropylmaleate + H2O  (cytosol)
   Genes: EDO56556.1 or (EDO56556.1 and EDO56557.1) or EDO56557.1

4. (R)-2,3-Dihydroxy-3-methylpentanoate:NADP+ oxidoreductase (isomerizing), EC 1.1.1.86
   2,3-Dihydroxy-3-methylvalerate + NADP <=> (R)-3-Hydroxy-3-methyl-2-oxopentanoate + NADPH + H+  (cytosol)
   Genes: EDO59167.1

5. 3-Isopropylmalate:NAD+ oxidoreductase, EC 1.1.1.85
   NAD + 3-Isopropylmalate <=> 2-isopropyl-3-oxosuccinate + NADH + H+  (cytosol)
   Genes: EDO56555.1

6. 2-Oxo-4-methyl-3-carboxypentanoate decarboxylation
   H+ + 2-isopropyl-3-oxosuccinate => CO2 + 4MOP  (cytosol)

7. (R)-2,3-Dihydroxy-3-methylpentanoate hydro-lyase, EC 4.2.1.9
   2,3-Dihydroxy-3-methylvalerate => H2O + 3MOP  (cytosol)
   Genes: EDO56554.1

8. (2R,3S)-3-methylmalate:NAD+ oxidoreductase, EC 1.1.1.85
   NADH + CO2 + 2-Oxobutyrate <=> D-erythro-3-Methylmalate + NAD  (cytosol)
   Genes: EDO56555.1

9. (R)-2,3-Dihydroxy-3-methylbutanoate:NADP+ oxidoreductase (isomerizing), EC 1.1.1.86
   NADP + 2,3-Dihydroxy-isovalerate <=> 2-Oxo-3-hydroxyisovalerate + NADPH + H+  (cytosol)
   Genes: EDO59167.1

10. pyruvate:2-oxobutanoate acetaldehydetransferase (decarboxylating), EC 2.2.1.6
   Pyruvate + H+ + 2-Oxobutyrate => 2-Aceto-2-hydroxybutanoate + CO2  (cytosol)
   Genes: EDO59180.1 or EDO56553.1 or EDO59168.1 or EDO59179.1